ROS detoxification in Hafnia alvei BIDMC 31
Subsystem of AGORA 1.03 Hafnia alvei BIDMC 31, a genome-scale metabolic model of Hafnia alvei BIDMC 31. It holds 3 reactions and 7 genes.

- 2 H+ + 2 superoxide → Hydrogen peroxide + O2 in the cytosol. Superoxide Dismutase (EC 1.15.1.1), encoded by g.209992.CDS.4465 or g.209992.CDS.2856 or g.209992.CDS.2721.
- Hydrogen peroxide + Reduced thioredoxin → 2 H2O + Oxidized thioredoxin in the cytosol. hydrogen peroxide reductase (thioredoxin) (EC 1.11.1.15, 1.11.1.16), encoded by g.209992.CDS.1789 or g.209992.CDS.4651.
- 2 Hydrogen peroxide → 2 H2O + O2 in the cytosol. Hydrogen-Peroxide:Hydrogen-Peroxide Oxidoreductase Ec:1.11.1.6, encoded by (g.209992.CDS.1331 or g.209992.CDS.1684) or (g.209992.CDS.1331 or g.209992.CDS.1684).